Alternate Carbon Metabolism in Kingella denitrificans ATCC 33394
Subsystem of EMBL GEMs Kingella denitrificans ATCC 33394, a genome-scale metabolic model of Kingella denitrificans ATCC 33394. It holds 33 reactions and 15 genes.
The model file names no subsystems; reactions are grouped by the subsystem or pathway that their identifiers have in BiGG, VMH, KEGG or MetaCyc, so a group may be only a fragment of its pathway.

1. Arabinose-5-phosphate isomerase, EC 5.3.1.13
   D-Ribulose 5-phosphate <=> D-Arabinose 5-phosphate  (cytosol)
   Genes: I6I17_RS06560

2. N-acetylmuramate 6-phosphate hydrolase, EC 4.2.1.126
   N-acetylmuramate 6-phosphate + H2O => N-Acetyl-D-glucosamine 6-phosphate + D-Lactate  (cytosol)

3. Aldehyde dehydrogenase (acetaldehyde, NAD), EC 1.2.1.5
   Acetaldehyde + H2O + NAD+ => Acetate + 2 H+ + NADH  (cytosol)
   Genes: I6I17_RS07905

4. Aldehyde dehydrogenase (acetaldehyde, NADP), EC 1.2.1.5
   Acetaldehyde + H2O + NADP+ => Acetate + 2 H+ + NADPH  (cytosol)
   Genes: I6I17_RS07905

5. Aldehyde dehydrogenase (propanal, NADP)
   H2O + NADP+ + Propanal => 2 H+ + NADPH + Propionate (n-C3:0)  (cytosol)
   Genes: I6I17_RS07905

6. Acetate-CoA ligase (ADP-forming), EC 6.2.1.13
   ATP + CoA + Propionate (n-C3:0) => ADP + Phosphate + Propanoyl-CoA  (cytosol)

7. 2-methylcitrate synthase, EC 2.3.3.5
   H2O + Oxaloacetate + Propanoyl-CoA => 2-Methylcitrate + CoA + H+  (cytosol)

8. 2-methylcitrate dehydratase, EC 4.2.1.79
   2-Methylcitrate => Cis-2-Methylaconitate + H2O  (cytosol)

9. 2-methylisocitrate dehydratase, EC 4.2.1.99
   Cis-2-Methylaconitate + H2O <=> Methylisocitrate  (cytosol)
   Genes: acnB

10. Methylisocitrate lyase, EC 4.1.3.30
   Methylisocitrate <=> Pyruvate + Succinate  (cytosol)

11. Propanoyl-CoA: succinate CoA-transferase, EC 2.8.3.1
   Propanoyl-CoA + Succinate => Propionate (n-C3:0) + Succinyl-CoA  (cytosol)
   Genes: I6I17_RS05870

12. Propionate kinase, EC 2.7.2.15
   ADP + Propanoyl phosphate <=> ATP + Propionate (n-C3:0)  (cytosol)

13. Phosphate acetyltransferase, EC 2.3.1.8
   Phosphate + Propanoyl-CoA => CoA + Propanoyl phosphate  (cytosol)
   Genes: pta

14. L-fucose isomerase, EC 5.3.1.3
   D Arabinose <=> D-Ribulose  (cytosol)
   Genes: mutS

15. 3,5-cyclic-nucleotide phosphodiesterase
   H2O + Cyclic diguanosine monophosphate => H+ + 5-Phosphoguanylyl(3->5)guanosine  (cytosol)
   Genes: I6I17_RS03795 or I6I17_RS03800

16. Glycerol-3-phosphate dehydrogenase (NADP), EC 1.1.1.94
   Glycerol 3-phosphate + NADP+ <=> Dihydroxyacetone phosphate + H+ + NADPH  (cytosol)
   Genes: I6I17_RS10880

17. Glycerol-3-phosphatase, EC 3.1.3.21
   Glycerol 3-phosphate + H2O => Glycerol + Phosphate  (cytosol)
   Genes: I6I17_RS10850

18. Glycerol dehydrogenase, EC 1.1.1.6
   Glycerol + NAD+ => Dihydroxyacetone + H+ + NADH  (cytosol)
   Genes: I6I17_RS10755

19. Galactokinase, EC 2.7.1.6
   ATP + D-Galactose <=> ADP + Alpha-D-Galactose 1-phosphate + H+  (cytosol)

20. UDPglucose--hexose-1-phosphate uridylyltransferase, EC 2.7.7.12
   Alpha-D-Galactose 1-phosphate + UDPglucose <=> D-Glucose 1-phosphate + UDPgalactose  (cytosol)

21. UDPglucose 4-epimerase, EC 5.1.3.2
   UDPglucose <=> UDPgalactose  (cytosol)
   Genes: pseB or galE

22. Glycolate oxidase
   Glycolate + Ubiquinone-8 => Glyoxylate + Ubiquinol-8  (cytosol)

23. Hydroxypyruvate isomerase, EC 5.3.1.22
   Hydroxypyruvate <=> 2-Hydroxy-3-oxopropanoate  (cytosol)

24. Tartronate semialdehyde reductase, EC 1.1.1.60
   2-Hydroxy-3-oxopropanoate + H+ + NADH <=> (R)-Glycerate + NAD+  (cytosol)

25. Hydroxypyruvate reductase (NADH), EC 1.1.1.81
   H+ + Hydroxypyruvate + NADH => (R)-Glycerate + NAD+  (cytosol)
   Genes: I6I17_RS01410

26. Malate decarboxylating oxidoreductase (decarboxylating), EC 1.1.1.83
   D-Malate + NAD+ => CO2 + NADH + Pyruvate  (cytosol)

27. Phosphomannomutase, EC 5.4.2.8
   D-Mannose 1-phosphate <=> D-Mannose 6-phosphate  (cytosol)
   Genes: I6I17_RS07885

28. Mannose-6-phosphate isomerase, EC 5.3.1.8
   D-Mannose 6-phosphate <=> D-Fructose 6-phosphate  (cytosol)

29. Mannose 6-phosphate phosphatase
   H2O + D-Mannose 6-phosphate => D-Mannose + Phosphate  (cytosol)
   Genes: I6I17_RS10850

30. Hexokinase (D-mannose:ATP), EC 2.7.1.7
   ATP + D-Mannose => ADP + H+ + D-Mannose 6-phosphate  (cytosol)

31. 3-methyl-2-oxobutanoate dehydrogenase (ferredoxin)
   3-Methyl-2-oxobutanoate + CoA + Ferredoxin (oxidized form 4:2) <=> CO2 + H+ + Isobutyryl-CoA + Ferredoxin (reduced form 4:2)  (cytosol)

32. Ribose 5-phosphate phosphatase
   H2O + Alpha-D-Ribose 5-phosphate => Phosphate + D-Ribose  (cytosol)
   Genes: I6I17_RS10850

33. Ribokinase, EC 2.7.1.15
   ATP + D-Ribose => ADP + H+ + Alpha-D-Ribose 5-phosphate  (cytosol)

Genes: I6I17_RS06560, I6I17_RS07905, mutS, I6I17_RS03795, I6I17_RS03800, I6I17_RS10880, I6I17_RS10850, I6I17_RS10755, I6I17_RS01410, acnB, I6I17_RS07885, I6I17_RS05870, pta, pseB, galE